Morganella_morganii_subsp_morganii_KT (opencobra/cobratoolbox): Fructose and mannose metabolism
Organism: Morganella morganii
8 reactions and 8 genes.

1. L-fuculose 1-phosphate aldolase (FCLPA), EC 4.1.2.17
   L-Fuculose 1-phosphate <=> Dihydroxyacetone phosphate + (S)-lactaldehyde  (cytosol)
   Genes: g.24411.CDS.2162

2. D-Fructose 1-phosphate D-glyceraldehyde-3-phosphate-lyase (FBA2), EC 4.1.2.13
   D-Fructose 1-phosphate <=> D-Glyceraldehyde + Dihydroxyacetone phosphate  (cytosol)
   Genes: g.24411.CDS.420 or g.24411.CDS.1340

3. triokinase (TRIOK), EC 2.7.1.28
   ATP + D-Glyceraldehyde => proton + ADP + Glyceraldehyde 3-phosphate  (cytosol)
   Genes: g.24411.CDS.1157

4. Fucokinase (FK), EC 2.7.1.52
   ATP + L-fucose => proton + ADP + L-Fucose 1-phosphate  (cytosol)
   Genes: g.24411.CDS.2683

5. hexokinase (D-mannose:ATP) (HEX4), EC 2.7.1.1, 2.7.1.7
   ATP + D-Mannose => proton + ADP + D-Mannose 6-phosphate  (cytosol)

6. mannose-6-phosphate isomerase (MAN6PI), EC 5.3.1.8
   D-Mannose 6-phosphate <=> D-Fructose 6-phosphate  (cytosol)
   Genes: g.24411.CDS.3673

7. xylose isomerase (XYLI2), EC 5.3.1.5
   D-glucose <=> D-Fructose  (cytosol)
   Genes: g.24411.CDS.3275

8. ketohexokinase (KHK), EC 2.7.1.3
   ATP + D-Fructose => proton + ADP + D-Fructose 1-phosphate  (cytosol)
   Genes: g.24411.CDS.3549